Path2Models BMID000000140228: Lipoic acid metabolism
Organism: Francisella tularensis subsp. holarctica (strain LVS)
6 reactions and 3 genes.
The model assigns no subsystems; reactions are grouped by the KEGG pathway of their KEGG reaction, so a group may be only a fragment of its pathway. Arrows are two-way because the pipeline did not curate directions.

reaction | equation | compartment | EC | gene rule | PMID
MNXR60509_i: R07771 | AMP + a [lipoyl-carrier protein] N6-lipoyl-L-lysine <=> lipoyl-AMP(1-) + apoprotein | intracellular | 2.7.7.63 | FTL_0967 | -
MNXR8719_i: ATP:lipoate adenylyltransferase | H(+) + lipoate + ATP <=> diphosphate(3-) + lipoyl-AMP(1-) | intracellular | 2.7.7.63 | FTL_0967 | -
MNXR60508_i: lipoyl-[acp]:protein N6-lipoyltransferase | holo-[acyl-carrier protein] + a [lipoyl-carrier protein] N6-lipoyl-L-lysine <=> Lipoyl-[acp] + apoprotein | intracellular | 2.3.1.181 | FTL_1058 | -
MNXR60507_i: octanoyl-[acp]:sulfur sulfurtransferase | 2 5'-deoxyadenosine + 2 L-methionine zwitterion + Lipoyl-[acp] <=> 2 S-adenosyl-L-methionine + 2 a sulfur acceptor + octanoyl-[acyl-carrier protein] | intracellular | 2.8.1.8 | FTL_0927 | -
MNXR60506_i: protein N6-(octanoyl)lysine:sulfur sulfurtransferase | 2 5'-deoxyadenosine + 2 L-methionine zwitterion + a [lipoyl-carrier protein] N6-lipoyl-L-lysine <=> 2 S-adenosyl-L-methionine + Protein N6-(octanoyl)lysine + 2 a sulfur acceptor | intracellular | 2.8.1.8 | FTL_0927 | -
MNXR48828_i: octanoyl-[acp]:protein N6-octanoyltransferase | apoprotein + octanoyl-[acyl-carrier protein] <=> Protein N6-(octanoyl)lysine + holo-[acyl-carrier protein] | intracellular | 2.3.1.181 | FTL_1058 | -

Genes: FTL_0927, FTL_1058, FTL_0967